Reactions with no subsystem in Clostridium ljungdahlii (part 3 of 3)
Subsystem of Clostridium_39 (cgj-tang/MAMBO_MCMC_run), a genome-scale metabolic model of Clostridium ljungdahlii. It holds 327 reactions and 291 genes.

- UDP-glucose + 1,2-Diacyl-sn-glycerol dioctadecanoyl <=> UDP + Monoglucosyl-1,2 distearoylglycerol in the cytosol_0. stearoyl-UDP-glucosyltransferase (monoglucosyl), encoded by fig|1538.8.peg.199.
- UDP-glucose + Monoglucosyl-1,2 distearoylglycerol <=> UDP + Diglucosyl-1,2 distearoylglycerol in the cytosol_0. stearoyl-UDP-glucosyltransferase (diglucosyl), encoded by fig|1538.8.peg.199.
- 24 CDPglycerol + Diglucosyl-1,2 distearoylglycerol => 24 CMP + 24 H+ + Stearoyllipoteichoic acid (n=24), linked, unsubstituted in the cytosol_0. stearoyl-lipoteichoic acid synthesis (n=24), linked, unsubstituted (EC 2.7.8.12), encoded by unknown gene.
- 24 UDP-glucose + Stearoyllipoteichoic acid (n=24), linked, unsubstituted <=> 24 UDP + Stearoyllipoteichoic acid (n=24), linked, glucose substituted in the cytosol_0. stearoyl-lipoteichoic acid synthesis (n=24), linked, glucose substituted (EC 2.4.1.52), encoded by fig|1538.8.peg.3450.
- 24 ATP + 24 D-Alanine + Stearoyllipoteichoic acid (n=24), linked, unsubstituted => 24 PPi + 24 AMP + 48 H+ + Stearoyllipoteichoic acid (n=24), linked, D-alanine substituted in the cytosol_0. stearoyl-lipoteichoic acid synthesis (n=24), unlinked, D-alanine substituted, encoded by unknown gene.
- 24 UDP-N-acetylglucosamine + Stearoyllipoteichoic acid (n=24), linked, unsubstituted => 24 UDP + Stearoyllipoteichoic acid (n=24), linked, N-acetyl-D-glucosamine in the cytosol_0. stearoyl-lipoteichoic acid synthesis (n=24), linked, N-acetylglucosamine substituted (EC 2.7.8.-), encoded by unknown gene.
- Malonyl-acyl-carrierprotein- + 12-methyl-tridecanoyl-ACP => CO2 + ACP + 14-methyl-3-oxo-pentadecanoyl-ACP in the cytosol_0. 12-methyl-tridecanoyl-ACP:malonyl-[acyl-carrier-protein] C-acyltransferase (decarboxylating) (EC 2.3.1.0), encoded by (fig|1538.8.peg.4270) and (fig|1538.8.peg.4266).
- NADPH + H+ + 14-methyl-3-oxo-pentadecanoyl-ACP <=> NADP + 14-methyl-3-hydroxy-pentadecanoyl-ACP in the cytosol_0. 14-methyl-3-oxo-pentadecanoyl-ACP:NADP+ oxidoreductase (EC 1.1.1.0), encoded by (fig|1538.8.peg.3534) or (fig|1538.8.peg.2955) or (fig|1538.8.peg.4267) or (fig|1538.8.peg.3017) or (fig|1538.8.peg.2086) or (fig|1538.8.peg.1986) or (fig|1538.8.peg.2676) or (fig|1538.8.peg.3947).
- H2O + alpha-L-Fucoside <=> Alcohol + L-Fucose in the cytosol_0. alpha-L-fucoside fucohydrolase (EC 3.2.1.51), encoded by fig|1538.8.peg.109.
- ATP + 1,2-Diisohexadecanoyl-sn-glycerol <=> ADP + 1,2-diisohexadecanoyl-sn-glycerol 3-phosphate in the cytosol_0. isohexadecanoyl-Diacylglycerol kinase (EC 2.7.1.107), encoded by fig|1538.8.peg.777.
- CTP + 1,2-diisohexadecanoyl-sn-glycerol 3-phosphate <=> PPi + H+ + CDP-1,2-diisohexadecanoylglycerol in the cytosol_0. isohexadecanoyl-phosphatidate cytidylyltransferase (EC 2.7.7.41), encoded by fig|1538.8.peg.1276.
- L-Serine + CDP-1,2-diisohexadecanoylglycerol => CMP + 2 H+ + Diisohexadecanoylphosphatidylserine in the cytosol_0. isohexadecanoyl-CDPdiacylglycerol-serine O-phosphatidyltransferase (EC 2.7.8.8), encoded by fig|1538.8.peg.268.
- 2 H+ + Diisohexadecanoylphosphatidylserine <=> CO2 + Diisohexadecanoylphosphatidylethanolamine in the cytosol_0. isohexadecanoyl-phosphatidylserine decarboxylase (EC 4.1.1.65), encoded by fig|1538.8.peg.67.
- H+ + L-Valine <=> CO2 + Isobutylamine in the cytosol_0. L valine carboxy lyase 2 methylpropanamine forming (EC 4.1.1.14), encoded by fig|1538.8.peg.3468.
- ATP + CoA + hexadecenoate => PPi + AMP + Hexadecenoyl-CoA in the cytosol_0. fatty-acid--CoA ligase (hexadecenoate), peroxisomal, encoded by fig|1538.8.peg.3991.
- 24 UDP-glucose + Anteisopentadecanoyllipoteichoic acid (n=24), linked, unsubstituted <=> 24 UDP + Anteisopentadecanoyllipoteichoic acid (n=24), linked, glucose substituted in the cytosol_0. anteisopentadecanoyl-lipoteichoic acid synthesis (n=24), linked, glucose substituted (EC 2.4.1.52), encoded by fig|1538.8.peg.3450.
- UDP-glucosamine <=> UDP-galactosamine in the cytosol_0. UDPglucosamine 4-epimerase (EC 5.1.3.16), encoded by (fig|1538.8.peg.2163) or (fig|1538.8.peg.967).
- UDP-glucose + 1,2-Diisoheptadecanoyl-sn-glycerol <=> UDP + Monoglucosyl-1,2 diisoheptadecanoylglycerol in the cytosol_0. isoheptadecanoyl-UDP-glucosyltransferase (monoglucosyl), encoded by fig|1538.8.peg.199.
- UDP-glucose + Monoglucosyl-1,2 diisoheptadecanoylglycerol <=> UDP + Diglucosyl-1,2 diisoheptadecanoylglycerol in the cytosol_0. isoheptadecanoyl-UDP-glucosyltransferase (diglucosyl), encoded by fig|1538.8.peg.199.
- 24 CDPglycerol + Diglucosyl-1,2 diisoheptadecanoylglycerol => 24 CMP + 24 H+ + Isoheptadecanoyllipoteichoic acid (n=24), linked, unsubstituted in the cytosol_0. isoheptadecanoyl-lipoteichoic acid synthesis (n=24), linked, unsubstituted (EC 2.7.8.12), encoded by unknown gene.
- 24 UDP-glucose + Isoheptadecanoyllipoteichoic acid (n=24), linked, unsubstituted <=> 24 UDP + Isoheptadecanoyllipoteichoic acid (n=24), linked, glucose substituted in the cytosol_0. isoheptadecanoyl-lipoteichoic acid synthesis (n=24), linked, glucose substituted (EC 2.4.1.52), encoded by fig|1538.8.peg.3450.
- 24 UDP-N-acetylglucosamine + Isoheptadecanoyllipoteichoic acid (n=24), linked, unsubstituted => 24 UDP + Isoheptadecanoyllipoteichoic acid (n=24), linked, N-acetyl-D-glucosamine in the cytosol_0. isoheptadecanoyl-lipoteichoic acid synthesis (n=24), linked, N-acetylglucosamine substituted (EC 2.7.8.-), encoded by unknown gene.
- 24 ATP + 24 D-Alanine + Isoheptadecanoyllipoteichoic acid (n=24), linked, unsubstituted => 24 PPi + 24 AMP + 48 H+ + Isoheptadecanoyllipoteichoic acid (n=24), linked, D-alanine substituted in the cytosol_0. isoheptadecanoyl-lipoteichoic acid synthesis (n=24), unlinked, D-alanine substituted, encoded by unknown gene.
- 45 UDPglucuronate + 45 UDP-N-acetyl-D-galactosamine <=> 45 UDP + 45 UMP + teichuronic acid (GlcA + GalNac, 45 repeating unit) in the cytosol_0. teichuronic acid (n=45), unlinked, GalNAc-GlcA repeated, encoded by unknown genes and (fig|1538.8.peg.3462) and unknown genes.
- ALCTT <=> 2-Oxo-3-hydroxyisovalerate in the cytosol_0. 2-Acetolactate methylmutase (EC 5.4.99.3), encoded by (fig|1538.8.peg.1506) or (fig|1538.8.peg.2028) or (fig|1538.8.peg.2029).
- hexadecanoyl-acp + Malonyl-acyl-carrierprotein- => CO2 + ACP + 3-Oxooctodecanoyl-ACP in the cytosol_0. 3-Oxooctodecanoyl-ACP:malonyl-[acyl-carrier-protein] C-acyltransferase (decarboxylating) (EC 2.3.1.0), encoded by (fig|1538.8.peg.4270) and (fig|1538.8.peg.4266).
- NADPH + H+ + 3-Oxooctodecanoyl-ACP <=> NADP + 3-Hydroxyoctodecanoyl-ACP in the cytosol_0. 3-Hydroxyoctodecanoyl-ACP:NADP+ oxidoreductase (EC 1.1.1.0), encoded by (fig|1538.8.peg.3947) or (fig|1538.8.peg.2086) or (fig|1538.8.peg.1986) or (fig|1538.8.peg.2676) or (fig|1538.8.peg.3534) or (fig|1538.8.peg.2955) or (fig|1538.8.peg.4267) or (fig|1538.8.peg.3017).
- H2O + 5-Hydroxyisourate => CO2 + H+ + (R)-Allantoin in the cytosol_0. rxn04132, encoded by unknown gene.
- ATP + Viomycin <=> ADP + H+ + O-Phosphoviomycin in the cytosol_0. ATP:viomycin O-phosphotransferase (EC 2.7.1.103), encoded by fig|1538.8.peg.777.
- ATP + 1,2-Dianteisopentadecanoyl-sn-glycerol <=> ADP + 1,2-dianteisopentadecanoyl-sn-glycerol 3-phosphate in the cytosol_0. anteisopentadecanoyl-Diacylglycerol kinase (EC 2.7.1.107), encoded by fig|1538.8.peg.777.
- CTP + 1,2-dianteisopentadecanoyl-sn-glycerol 3-phosphate <=> PPi + H+ + CDP-1,2-dianteisopentadecanoylglycerol in the cytosol_0. anteisopentadecanoyl-phosphatidate cytidylyltransferase (EC 2.7.7.41), encoded by fig|1538.8.peg.1276.
- L-Serine + CDP-1,2-dianteisopentadecanoylglycerol => CMP + 2 H+ + Dianteisopentadecanoylphosphatidylserine in the cytosol_0. anteisopentadecanoyl-CDPdiacylglycerol-serine O-phosphatidyltransferase (EC 2.7.8.8), encoded by fig|1538.8.peg.268.
- 2 H+ + Dianteisopentadecanoylphosphatidylserine <=> CO2 + Dianteisopentadecanoylphosphatidylethanolamine in the cytosol_0. anteisopentadecanoyl-phosphatidylserine decarboxylase (EC 4.1.1.65), encoded by fig|1538.8.peg.67.
- D-Glucose <=> D-Fructose in the cytosol_0. D glucose aldose ketose isomerase (EC 5.3.1.5), encoded by (fig|1538.8.peg.1807) or (fig|1538.8.peg.3756).
- D-mannose-6-phosphate <=> D-fructose-6-phosphate in the cytosol_0. D mannose 6 phosphate aldose ketose isomerase (EC 5.3.1.8), encoded by (fig|1538.8.peg.532) or (fig|1538.8.peg.3997) or (fig|1538.8.peg.510) or (fig|1538.8.peg.59).
- D-glucose-6-phosphate <=> D-fructose-6-phosphate in the cytosol_0. D glucose 6 phosphate aldose ketose isomerase (EC 5.3.1.9), encoded by fig|1538.8.peg.3756.
- H2O + Maleimide <=> H+ + Maleamate in the cytosol_0. cyclic-imide amidohydrolase (decyclicizing) (EC 3.5.2.16), encoded by (fig|1538.8.peg.3635) or (fig|1538.8.peg.2382).
- ATP + Protein histidine <=> ADP + H+ + Protein N-pros-phosphohistidine in the cytosol_0. ATP:protein-L-histidine N(pi)-phosphotransferase (EC 2.7.13.1), encoded by fig|1538.8.peg.1246.
- L-Serine + Selenohomocysteine <=> H2O + Selenocystathionine in the cytosol_0. L-Serine hydro-lyase (adding homocysteine) (EC 4.2.1.22), encoded by fig|1538.8.peg.2442.
- ATP + CoA + fa1 => PPi + AMP + fa1coa in the cytosol_0. FACOAL140(ISO) (EC 6.2.1.3), encoded by fig|1538.8.peg.3991.
- 24 UDP-glucose + Isotetradecanoyllipoteichoic acid (n=24), linked, unsubstituted <=> 24 UDP + Isotetradecanoyllipoteichoic acid (n=24), linked, glucose substituted in the cytosol_0. isotetradecanoyl-lipoteichoic acid synthesis (n=24), linked, glucose substituted (EC 2.4.1.52), encoded by fig|1538.8.peg.3450.
- CMP-N-acetylneuraminate + GM2 <=> CMP + H+ + GD2 in the cytosol_0. rxn06750 (EC 2.4.99.8), encoded by (fig|1538.8.peg.1084) or (fig|1538.8.peg.4086).
- H+ + Benzylpenicilloic acid <=> H2O + Penicillin G in the cytosol_0. rxn11599 (EC 3.5.2.6), encoded by (fig|1538.8.peg.851) or (fig|1538.8.peg.3916) or (fig|1538.8.peg.3568) or (fig|1538.8.peg.1620) or (fig|1538.8.peg.3915).
- Glycolate + Ubiquinone-8 <=> Glyoxalate + Ubiquinol-8 in the cytosol_0. Glycolate oxidase, encoded by unknown gene and ((fig|1538.8.peg.567) or (fig|1538.8.peg.1360) or (fig|1538.8.peg.2024) or (fig|1538.8.peg.2149) or (fig|1538.8.peg.2321)) and unknown gene.
- Isopentenyldiphosphate + pendp => PPi + H+ + all-trans-Hexaprenyl diphosphate in the cytosol_0. PPTT (EC 2.5.1.-, 2.5.1.33), encoded by (fig|1538.8.peg.4086) or (fig|1538.8.peg.1111).
- Isopentenyldiphosphate + all-trans-Hexaprenyl diphosphate => PPi + H+ + all-trans-Heptaprenyl diphosphate in the cytosol_0. trans-hexaprenyltranstransferase (EC 2.5.1.-, 2.5.1.30), encoded by (fig|1538.8.peg.4086) or (unknown gene and (fig|1538.8.peg.1111)).
- Isopentenyldiphosphate + all-trans-Heptaprenyl diphosphate => PPi + H+ + Farnesylfarnesylgeraniol in the cytosol_0. rxn12008 (EC 2.5.1.-), encoded by fig|1538.8.peg.4086.
- Protein serine <=> [Protein]-D-serine in the cytosol_0. [Protein]-L-serine epimerase (EC 5.1.1.16), encoded by fig|1538.8.peg.4245.
- ATP + CoA + fa11 => PPi + AMP + fa11coa in the cytosol_0. FACOAL170(ISO) (EC 6.2.1.3), encoded by fig|1538.8.peg.3991.
- ATP + DPG <=> ADP + Phosphate + H+ + cDPG in the cytosol_0. cyclic 2,3-diphosphoglycerate synthase (EC 4.6.1.-), encoded by fig|1538.8.peg.138.
- CMP-N-acetylneuraminate + alpha-N-Acetylneuraminyl-2,3-beta-D-galactosyl-R <=> CMP + H+ + alpha-N-Acetylneuraminyl-2,8-alpha-N-acetylneuraminyl-2,3-beta-D- galactosyl-R in the cytosol_0. CMP N acetylneuraminate alpha N acetylneuraminyl 2 3 beta D galactoside alpha 2 8 N acetylneuraminyltransferase (EC 2.4.99.8), encoded by (fig|1538.8.peg.1084) or (fig|1538.8.peg.4086).
- UDP-glucose + 1,2-Diisohexadecanoyl-sn-glycerol <=> UDP + Monoglucosyl-1,2 diisohexadecanoylglycerol in the cytosol_0. isohexadecanoyl-UDP-glucosyltransferase (monoglucosyl), encoded by fig|1538.8.peg.199.
- UDP-glucose + Monoglucosyl-1,2 diisohexadecanoylglycerol <=> UDP + Diglucosyl-1,2 diisohexadecanoylglycerol in the cytosol_0. isohexadecanoyl-UDP-glucosyltransferase (diglucosyl), encoded by fig|1538.8.peg.199.
- H2O + S-Methyl-3-phospho-1-thio-D-glycerate <=> Phosphate + H+ + S-Methyl-1-thio-D-glycerate in the cytosol_0. S-Methyl-3-phospho-1-thio-D-glycerate phosphohydrolase (EC 3.1.3.14), encoded by fig|1538.8.peg.401.
- UDP-glucose + 1,2-Diacyl-sn-glycerol dihexadecanoyl <=> UDP + Monoglucosyl-1,2 dipalmitoylglycerol in the cytosol_0. palmitoyl-UDP-glucosyltransferase (monoglucosyl), encoded by fig|1538.8.peg.199.
- UDP-glucose + Monoglucosyl-1,2 dipalmitoylglycerol <=> UDP + Diglucosyl-1,2 dipalmitoylglycerol in the cytosol_0. palmitoyl-UDP-glucosyltransferase (diglucosyl), encoded by fig|1538.8.peg.199.
- 24 UDP-glucose + Isohexadecanoyllipoteichoic acid (n=24), linked, unsubstituted <=> 24 UDP + Isohexadecanoyllipoteichoic acid (n=24), linked, glucose substituted in the cytosol_0. isohexadecanoyl-lipoteichoic acid synthesis (n=24), linked, glucose substituted (EC 2.4.1.52), encoded by fig|1538.8.peg.3450.
- 3-Lysolecithin <=> 2-Lysolecithin in the cytosol_0. Lysolecithin 2,3-acylmutase (EC 5.4.1.1), encoded by (fig|1538.8.peg.4101) or (fig|1538.8.peg.3467).
- ATP + CoA + fa3 => PPi + AMP + fa3coa in the cytosol_0. FACOAL150(ISO) (EC 6.2.1.3), encoded by fig|1538.8.peg.3991.
- NADP + CoA + GSH <=> NADPH + CoA-glutathione in the cytosol_0. CoA glutathione NADP oxidoreductase disulfide forming (EC 1.8.1.10), encoded by fig|1538.8.peg.2983.
- NAD + Dihydrolipoamide <=> NADH + H+ + Lipoamide in the cytosol_0. Dihydrolipoamide:NAD+ oxidoreductase (EC 1.8.1.4), encoded by fig|1538.8.peg.3803.
- ATP + 1,2-Diacyl-sn-glycerol didodecanoyl <=> ADP + 1,2-didodecanoyl-sn-glycerol 3-phosphate in the cytosol_0. diacylglycerol kinase (n-C12:0) (EC 2.7.1.107), encoded by fig|1538.8.peg.777.
- CTP + 1,2-didodecanoyl-sn-glycerol 3-phosphate <=> PPi + H+ + CDP-1,2-didodecanoylglycerol in the cytosol_0. CDP-diacylglycerol synthetase (n-C12:0) (EC 2.7.7.41), encoded by fig|1538.8.peg.1276.
- L-Serine + CDP-1,2-didodecanoylglycerol => CMP + 2 H+ + phosphatidylserine didodecanoyl in the cytosol_0. Phosphatidylserine syntase (n-C12:0) (EC 2.7.8.8), encoded by fig|1538.8.peg.268.
- 2 H+ + phosphatidylserine didodecanoyl <=> CO2 + phosphatidylethanolamine didodecanoyl in the cytosol_0. Phosphatidylserine decarboxylase (n-C12:0) (EC 4.1.1.65), encoded by fig|1538.8.peg.67.
- H2O + Biotin amide <=> NH3 + BIOT in the cytosol_0. Biotin-amide amidohydrolase (EC 3.5.1.12), encoded by fig|1538.8.peg.3029.
- ATP + BIOT + Apo-[propionyl-CoA-carboxylase (ATP-hydrolysing)] <=> PPi + AMP + H+ + Holo-[propionyl-CoA-carboxylase (ATP-hydrolysing)] in the cytosol_0. Biotin:apo-[propionyl-CoA:carbon-dioxide ligase (ADP-forming)] (EC 6.3.4.10), encoded by fig|1538.8.peg.2034.
- AMP + Triphosphate <=> ADP + PPi in the cytosol_0. adenylate kinase (Inorganic triphosphate), encoded by fig|1538.8.peg.4142.
- H2O + 5-Hydroxyisourate => CO2 + H+ + Allantoin in the cytosol_0. rxn04133, encoded by unknown gene.
- H2O + Allantoin <=> Allantoate in the cytosol_0. Allantoin amidohydrolase (EC 3.5.2.5), encoded by (fig|1538.8.peg.1508) or (fig|1538.8.peg.1509).
- UDP-glucose + 1,2-Diisopentadecanoyl-sn-glycerol <=> UDP + Monoglucosyl-1,2 diisopentadecanoylglycerol in the cytosol_0. isopentadecanoyl-UDP-glucosyltransferase (monoglucosyl), encoded by fig|1538.8.peg.199.
- UDP-glucose + Monoglucosyl-1,2 diisopentadecanoylglycerol <=> UDP + Diglucosyl-1,2 diisopentadecanoylglycerol in the cytosol_0. isopentadecanoyl-UDP-glucosyltransferase (diglucosyl), encoded by fig|1538.8.peg.199.
- Malonyl-acyl-carrierprotein- + 8-methyl-nonanoyl-ACP => CO2 + ACP + 10-methyl-3-oxo-undecanoyl-ACP in the cytosol_0. 8-methyl-nonanoyl-ACP:malonyl-[acyl-carrier-protein] C-acyltransferase (decarboxylating) (EC 2.3.1.0), encoded by (fig|1538.8.peg.4270) and (fig|1538.8.peg.4266).
- NADPH + H+ + 10-methyl-3-oxo-undecanoyl-ACP <=> NADP + 10-methyl-3-hydroxy-undecanoyl-ACP in the cytosol_0. 10-methyl-3-oxo-undecanoyl-ACP:NADP+ oxidoreductase (EC 1.1.1.0), encoded by (fig|1538.8.peg.1986) or (fig|1538.8.peg.2676) or (fig|1538.8.peg.2086) or (fig|1538.8.peg.3947) or (fig|1538.8.peg.3017) or (fig|1538.8.peg.4267) or (fig|1538.8.peg.3534) or (fig|1538.8.peg.2955).
- UDP-glucose + 1,2-Diacyl-sn-glycerol ditetradecanoyl <=> UDP + Monoglucosyl-1,2 dimyristoylglycerol in the cytosol_0. myristoyl-UDP-glucosyltransferase (monoglucosyl), encoded by fig|1538.8.peg.199.
- UDP-glucose + Monoglucosyl-1,2 dimyristoylglycerol <=> UDP + Diglucosyl-1,2 dimyristoylglycerol in the cytosol_0. myristoyl-UDP-glucosyltransferase (diglucosyl), encoded by fig|1538.8.peg.199.
- H2O2 + trdrd => 2 H2O + trdox in the cytosol_0. hydrogen peroxide reductase (thioredoxin) (EC 1.11.1.-), encoded by (fig|1538.8.peg.2753) or (fig|1538.8.peg.4108) or (fig|1538.8.peg.2812).
- O2 + 2 Isobutyryl-CoA => 2 H2O + 2 Methacrylyl-CoA in the cytosol_0. 2-Methylpropanoyl-CoA:oxygen 2,3-oxidoreductase (EC 1.3.99.2), encoded by (fig|1538.8.peg.3994) or (fig|1538.8.peg.3996).
- ATP + 1,2-Diisotetradecanoyl-sn-glycerol <=> ADP + 1,2-diisotetradecanoyl-sn-glycerol 3-phosphate in the cytosol_0. isotetradecanoyl-Diacylglycerol kinase (EC 2.7.1.107), encoded by fig|1538.8.peg.777.
- CTP + 1,2-diisotetradecanoyl-sn-glycerol 3-phosphate <=> PPi + H+ + CDP-1,2-diisotetradecanoylglycerol in the cytosol_0. isotetradecanoyl-phosphatidate cytidylyltransferase (EC 2.7.7.41), encoded by fig|1538.8.peg.1276.
- L-Serine + CDP-1,2-diisotetradecanoylglycerol => CMP + 2 H+ + Diisotetradecanoylphosphatidylserine in the cytosol_0. isotetradecanoyl-CDPdiacylglycerol-serine O-phosphatidyltransferase (EC 2.7.8.8), encoded by fig|1538.8.peg.268.
- 2 H+ + Diisotetradecanoylphosphatidylserine <=> CO2 + Diisotetradecanoylphosphatidylethanolamine in the cytosol_0. isotetradecanoyl-phosphatidylserine decarboxylase (EC 4.1.1.65), encoded by fig|1538.8.peg.67.
- CMP-N-acetylneuraminate + GM1 <=> CMP + H+ + GD1b in the cytosol_0. rxn06759 (EC 2.4.99.8), encoded by (fig|1538.8.peg.4086) or (fig|1538.8.peg.1084).
- ATP + CoA + octadecenoate => PPi + AMP + Octadecenoyl-CoA in the cytosol_0. fatty-acid--CoA ligase (octadecenoate), encoded by fig|1538.8.peg.3991.
- ATP + 1,2-Diacyl-sn-glycerol ditetradecanoyl <=> ADP + 1,2-ditetradecanoyl-sn-glycerol 3-phosphate in the cytosol_0. diacylglycerol kinase (n-C14:0) (EC 2.7.1.107), encoded by fig|1538.8.peg.777.
- CTP + 1,2-ditetradecanoyl-sn-glycerol 3-phosphate <=> PPi + H+ + CDP-1,2-ditetradecanoylglycerol in the cytosol_0. CDP-diacylglycerol synthetase (n-C14:0) (EC 2.7.7.41), encoded by fig|1538.8.peg.1276.
- L-Serine + CDP-1,2-ditetradecanoylglycerol => CMP + 2 H+ + phosphatidylserine ditetradecanoyl in the cytosol_0. Phosphatidylserine syntase (n-C14:0) (EC 2.7.8.8), encoded by fig|1538.8.peg.268.
- 2 H+ + phosphatidylserine ditetradecanoyl <=> CO2 + phosphatidylethanolamine ditetradecanoyl in the cytosol_0. Phosphatidylserine decarboxylase (n-C14:0) (EC 4.1.1.65), encoded by fig|1538.8.peg.67.
- 2-Dehydropantoate <=> Formaldehyde + 3-Methyl-2-oxobutanoate in the cytosol_0. 2 dehydropantoate formaldehyde lyase 3 methyl 2 oxobutanoate forming (EC 2.1.2.11, 4.1.2.12), encoded by (fig|1538.8.peg.2218) or (fig|1538.8.peg.826).
- NAD + Formaldehyde + Mycothiol <=> NADH + H+ + S-Formylmycothiol in the cytosol_0. formaldehyde:NAD+ oxidoreductase (mycothiol-formylating) (EC 1.2.1.-, 1.2.1.66), encoded by fig|1538.8.peg.3498.
- Malonyl-acyl-carrierprotein- + 10-methyl-undecanoyl-ACP => CO2 + ACP + 12-methyl-3-oxo-tridecanoyl-ACP in the cytosol_0. 10-methyl-undecanoyl-ACP:malonyl-[acyl-carrier-protein] C-acyltransferase (decarboxylating) (EC 2.3.1.0), encoded by (fig|1538.8.peg.4270) and (fig|1538.8.peg.4266).
- NADPH + H+ + 12-methyl-3-oxo-tridecanoyl-ACP <=> NADP + 12-methyl-3-hydroxy-tridecanoyl-ACP in the cytosol_0. 12-methyl-3-oxo-tridecanoyl-ACP:NADP+ oxidoreductase (EC 1.1.1.0), encoded by (fig|1538.8.peg.3534) or (fig|1538.8.peg.2955) or (fig|1538.8.peg.4267) or (fig|1538.8.peg.3017) or (fig|1538.8.peg.2086) or (fig|1538.8.peg.1986) or (fig|1538.8.peg.2676) or (fig|1538.8.peg.3947).
- NAD + 4-(Phosphonooxy)-threonine <=> NADH + CO2 + 3-Amino-2-oxopropyl phosphate in the cytosol_0. 4-(phosphonooxy)threonine:NAD oxidoreductase (EC 1.1.1.262), encoded by (fig|1538.8.peg.3886) or (fig|1538.8.peg.362).
- ATP + 1,2-Diacyl-sn-glycerol dihexadec-9-enoyl <=> ADP + 1,2-dihexadec-9-enoyl-sn-glycerol 3-phosphate in the cytosol_0. diacylglycerol kinase (n-C16:1) (EC 2.7.1.107), encoded by fig|1538.8.peg.777.
- CTP + 1,2-dihexadec-9-enoyl-sn-glycerol 3-phosphate <=> PPi + H+ + CDP-1,2-dihexadec-9-enoylglycerol in the cytosol_0. CDP-diacylglycerol synthetase (n-C16:1) (EC 2.7.7.41), encoded by fig|1538.8.peg.1276.
- L-Serine + CDP-1,2-dihexadec-9-enoylglycerol => CMP + 2 H+ + phosphatidylserine dihexadec-9-enoyl in the cytosol_0. Phosphatidylserine syntase (n-C16:1) (EC 2.7.8.8), encoded by fig|1538.8.peg.268.
- 2 H+ + phosphatidylserine dihexadec-9-enoyl <=> CO2 + phosphatidylethanolamine dihexadec-9enoyl in the cytosol_0. Phosphatidylserine decarboxylase (n-C16:1) (EC 4.1.1.65), encoded by fig|1538.8.peg.67.
- H+ + ocdca + Glycerophosphoglycerol => H2O + 1-Acyl-sn-glycero-3-phosphoglycerol octadecanoyl in the cytosol_0. Lysophospholipase L1 (2-acylglycerophosphoglycerol, n-C18:0) (periplasm) (EC 3.1.1.5), encoded by unknown gene.
- H+ + ocdca + 1-Acyl-sn-glycero-3-phosphoglycerol octadecanoyl => H2O + Phosphatidylglycerol dioctadecanoyl in the cytosol_0. Phospholipase A2 (phosphatidylglycerol, n-C18:0) (periplasm) (EC 3.1.1.4), encoded by unknown gene.
- H2O + 30 UDP-glucose + 30 UDP-N-acetyl-D-galactosamine => 30 UDP + 30 H+ + 30 UMP + tcam in the cytosol_0. TECA4S, encoded by unknown gene.
- O2 + 2 2-Octaprenylphenol => 2 2-Octaprenyl-6-hydroxyphenol in the cytosol_0. 2-octaprenylphenol hydroxylase, encoded by unknown gene.
- O2 + 2-Octaprenyl-6-methoxyphenol => H2O + 2-Octaprenyl-6-methoxy-1,4-benzoquinone in the cytosol_0. 2-octaprenyl-6-methoxyphenol hydroxylase, encoded by unknown gene.
- H2O + Adenosine 3-5-bisphosphate => Phosphate + AMP in the cytosol_0. Adenosine 3 5 bisphosphate 3 phosphohydrolase (EC 3.1.3.7), encoded by unknown gene.
- 2 Phosphate + Maltose => H2O + 2 Glucose-1-phosphate in the cytosol_0. alpha D Glucose 1 phosphate alpha D glucose 1 phosphate 4 alpha D glucosyltransferase dephosphorylating (EC 2.4.1.139), encoded by unknown gene.
- 45 CDPglycerol + N-Acetyl-beta-D-mannosaminyl-1,4-N-acetyl-D- glucosaminyldiphosphoundecaprenol => 45 CMP + 45 H+ + Prenol-45n teichoic acid in the cytosol_0. CDP-glycerol:poly(glycerophosphate) glycerophosphotransferase (EC 2.7.8.12), encoded by unknown gene.
- 45 UDP-glucose + Prenol-45n teichoic acid <=> 45 UDP + Prenol-45n teichoic acid-glucose substituted in the cytosol_0. Poly(glycerol-phosphate) alpha-glucosyltransferase (EC 2.4.1.52), encoded by fig|1538.8.peg.3450.
- 45 ATP + 45 D-Alanine + Prenol-45n teichoic acid => 45 PPi + 45 AMP + 90 H+ + Prenol-45n teichoic acid-alanine substituted in the cytosol_0. D-alanine-poly(phosphoribitol) ligase (EC 6.1.1.13), encoded by unknown gene.
- S-Adenosyl-L-methionine + S + Dethiobiotin => L-Methionine + H+ + BIOT + 5'-Deoxyadenosine in the cytosol_0. Biotin synthase (EC 2.8.1.6), encoded by fig|1538.8.peg.2279.
- S-Adenosyl-L-methionine + tRNA uridine <=> 2 H+ + 5-Methylthioadenosine + tRNA 3-(3-amino-3-carboxypropyl)-uridine in the cytosol_0. S Adenosyl L methionine tRNA uridine 3 3 amino 3 carboxypropyltransferase (EC 2.5.1.25), encoded by fig|1538.8.peg.4086.
- ATP + H2CO3 + Holo-[carboxylase] <=> ADP + Phosphate + H+ + Carboxybiotin-carboxyl-carrier protein in the cytosol_0. biotin-carboxyl-carrier-protein:carbon-dioxide ligase (ADP-forming) (EC 6.3.4.14), encoded by unknown gene and (fig|1538.8.peg.2684) and (fig|1538.8.peg.4263) and (fig|1538.8.peg.4265).
- Acetyl-CoA + Carboxybiotin-carboxyl-carrier protein => Malonyl-CoA + Holo-[carboxylase] in the cytosol_0. Acetyl-CoA:carbon-dioxide ligase (ADP-forming) (EC 6.4.1.2), encoded by (fig|1538.8.peg.4262) and (fig|1538.8.peg.4261).
- Fumarate + Menaquinol 8 <=> Succinate + Menaquinone 8 in the cytosol_0. fumarate reductase (EC 1.3.99.1), encoded by (fig|1538.8.peg.2282) or unknown genes and ((fig|1538.8.peg.834) or (fig|1538.8.peg.3060)) and unknown genes or ((fig|1538.8.peg.2284) and (fig|1538.8.peg.2282)).
- Fumarate + 2-Demethylmenaquinol 8 <=> Succinate + 2-Demethylmenaquinone 8 in the cytosol_0. fumarate reductase (EC 1.3.99.1), encoded by (fig|1538.8.peg.2282) or unknown genes and ((fig|1538.8.peg.834) or (fig|1538.8.peg.3060)) and unknown gene) or ((fig|1538.8.peg.2282) and (fig|1538.8.peg.2284)).
- Glycolate + 2-Demethylmenaquinone 8 => Glyoxalate + 2-Demethylmenaquinol 8 in the cytosol_0. Glycolate oxidase, encoded by unknown gene and ((fig|1538.8.peg.1360) or (fig|1538.8.peg.567) or (fig|1538.8.peg.2321) or (fig|1538.8.peg.2149) or (fig|1538.8.peg.2024)) and unknown gene.
- S-Adenosyl-L-methionine + 2-Demethylmenaquinone 8 => S-Adenosyl-homocysteine + H+ + Menaquinone 8 in the cytosol_0. S-adenosylmethione:2-demethylmenaquinone methyltransferase, encoded by unknown gene.
- S-Adenosyl-L-methionine + Phospholipid olefinic fatty acid <=> S-Adenosyl-homocysteine + H+ + Phospholipid methylene fatty acid in the cytosol_0. S Adenosyl L methionine unsaturated phospholipid methyltransferase methenylating (EC 2.1.1.16), encoded by fig|1538.8.peg.4085.
- S-Adenosyl-homocysteine + H+ + Menaquinone 7 => S-Adenosyl-L-methionine + 2dmmq7 in the cytosol_0. S-adenosylmethione:2-demthylmenaquinone methyltransferase (menaquinone 7), encoded by unknown gene.
- NADH + CO2 + PPi + H+ + 2dmmq7 => NAD + 1-4-Dihydroxy-2-naphthoate + all-trans-Heptaprenyl diphosphate in the cytosol_0. 1 4 dihydroxy 2 naphthoate octaprenyltransferase, encoded by unknown gene.
- Glycolate + Menaquinone 8 => Glyoxalate + Menaquinol 8 in the cytosol_0. Glycolate oxidase, encoded by ((fig|1538.8.peg.567) or (fig|1538.8.peg.1360) or (fig|1538.8.peg.2024) or (fig|1538.8.peg.2321) or (fig|1538.8.peg.2149)) and unknown genes.